A KEGG organism pathway
Organism: Geobacillus sp. GHH01 (Prokaryotes > Bacteria > Bacilli > Geobacillus)
Genes are placed on KEGG's reference pathway by orthology. The organism may not use every step.

[Reactions]
Propanoyl-CoA <=> Propenoyl-CoA. Electron-transferring flavoprotein + Propanoyl-CoA <=> Reduced electron-transferring flavoprotein + Propenoyl-CoA (R04432, EC 1.3.8.1). Catalysed by butyryl-CoA dehydrogenase: acdA (GHH_c34890).
Propenoyl-CoA <=> 3-Hydroxypropionyl-CoA. 3-Hydroxypropionyl-CoA <=> Propenoyl-CoA + H2O (R03045, EC 4.2.1.17). Catalysed by enoyl-CoA hydratase: GHH_c20820.
3-Oxopropanoate => Acetyl-CoA. 3-Oxopropanoate + CoA + NAD+ <=> Acetyl-CoA + CO2 + NADH + H+ (R00705, EC 1.2.1.18, 1.2.1.27). Catalysed by malonate-semialdehyde dehydrogenase (acetylating) / methylmalonate-semialdehyde dehydrogenase: iolA1 (GHH_c13380), iolA2 (GHH_c20220).
3-Oxopropanoate => Acetyl-CoA. 3-Oxopropanoate + CoA + NADP+ <=> Acetyl-CoA + CO2 + NADPH + H+ (R00706, EC 1.2.1.18). Catalysed by malonate-semialdehyde dehydrogenase (acetylating) / methylmalonate-semialdehyde dehydrogenase: iolA1, iolA2.
beta-Alanine <=> 3-Oxopropanoate. beta-Alanine + 2-Oxoglutarate <=> 3-Oxopropanoate + L-Glutamate (R00908, EC 2.6.1.19). Catalysed by 4-aminobutyrate aminotransferase: GHH_c19770; 4-aminobutyrate aminotransferase / (S)-3-amino-2-methylpropionate transaminase / 5-aminovalerate transaminase: gabT (GHH_c19780).
beta-Alanine => Pantothenate. ATP + (R)-Pantoate + beta-Alanine <=> AMP + Diphosphate + Pantothenate (R02473, EC 6.3.2.1). Catalysed by pantoate--beta-alanine ligase: panC (GHH_c22670).
L-Aspartate => beta-Alanine. L-Aspartate <=> beta-Alanine + CO2 (R00489, EC 4.1.1.11). Catalysed by aspartate 1-decarboxylase: panD (GHH_c22660).
3-Ureidopropionate <=> beta-Alanine. 3-Ureidopropionate + H2O <=> beta-Alanine + CO2 + Ammonia (R00905, EC 3.5.1.6). Catalysed by beta-ureidopropionase / N-carbamoyl-L-amino-acid hydrolase: yurH (GHH_c21790), amaB (GHH_c33240).
3-Aminopropanal => beta-Alanine. 3-Aminopropanal + NAD+ + H2O <=> beta-Alanine + NADH + H+ (R00904, EC 1.2.1.3). Catalysed by aldehyde dehydrogenase (NAD+): aldY (GHH_c14930), gbsA2 (GHH_c20800).
4-Aminobutyraldehyde => 4-Aminobutanoate. 4-Aminobutyraldehyde + NAD+ + H2O <=> 4-Aminobutanoate + NADH + H+ (R02549, EC 1.2.1.3). Catalysed by aldehyde dehydrogenase (NAD+): aldY, gbsA2.

This pathway is beta-Alanine metabolism - Geobacillus sp. GHH01.
KEGG pathway ggh00410
Class: Metabolism > Metabolism of other amino acids
